Histidine metabolism in Bacillus cereus BAG1X1 1
Subsystem of AGORA2 Bacillus cereus BAG1X1 1, a genome-scale metabolic model of Bacillus cereus BAG1X1 1, version 2.01. It holds 19 reactions and 33 genes.

1. ATP phosphoribosyltransferase (ATPPRT), EC 2.4.2.17
   ATP + 5-Phospho-alpha-D-ribose 1-diphosphate -> Diphosphate + 1-(5-Phosphoribosyl)-ATP  (cytosol)
   Genes: 1053170.3.4214_1.peg or 1053170.3.4215_2.peg
   MetaNetX MNXR68424

2. phosphoribosyl-ATP pyrophosphatase (PRATPP), EC 3.6.1.31
   H2O + 1-(5-Phosphoribosyl)-ATP -> H+ + Diphosphate + 1-(5-Phosphoribosyl)-AMP  (cytosol)
   Genes: 1053170.3.4207_4.peg
   MetaNetX MNXR4426

3. phosphoribosyl-AMP cyclohydrolase (PRAMPC), EC 3.5.4.19
   H2O + 1-(5-Phosphoribosyl)-AMP -> 1-(5-Phosphoribosyl)-5-[(5-phosphoribosylamino)methylideneamino]imidazole-4-carboxamide  (cytosol)
   Genes: 1053170.3.4208_5.peg
   MetaNetX MNXR4424

4. 1-(5-phosphoribosyl)-5-[(5-phosphoribosylamino)methylideneamino)imidazole-4-carboxamide isomerase (PRMICI), EC 5.3.1.16
   1-(5-Phosphoribosyl)-5-[(5-phosphoribosylamino)methylideneamino]imidazole-4-carboxamide <-> 5-[(5-phospho-1-deoxyribulos-1-ylamino)methylideneamino]-1-(5-phosphoribosyl)imidazole-4-carboxamide  (cytosol)
   Genes: 1053170.3.4210_6.peg
   MetaNetX MNXR4439

5. Imidazole-glycerol-3-phosphate synthase (IG3PS), EC 2.4.2.-
   L-glutamine + 5-[(5-phospho-1-deoxyribulos-1-ylamino)methylideneamino]-1-(5-phosphoribosyl)imidazole-4-carboxamide -> 5-Amino-1-(5-Phospho-D-ribosyl)imidazole-4-carboxamide + D-erythro-1-(Imidazol-4-yl)glycerol 3-phosphate + L-glutamate + H+  (cytosol)
   Genes: 1053170.3.4211_7.peg
   MetaNetX MNXR31741

6. imidazoleglycerol-phosphate dehydratase (IGPDH), EC 4.2.1.19
   D-erythro-1-(Imidazol-4-yl)glycerol 3-phosphate -> H2O + 3-(Imidazol-4-yl)-2-oxopropyl phosphate  (cytosol)
   Genes: 1053170.3.4212_8.peg
   MetaNetX MNXR3090

7. Histidinol-phosphate aminotransferase (EC 2.6.1.9) (HSTPTr)
   2-Oxoglutarate + L-Histidinol phosphate <-> L-glutamate + 3-(Imidazol-4-yl)-2-oxopropyl phosphate  (cytosol)
   Genes: 1053170.3.2637_9.peg or 1053170.3.4103_9.peg
   MetaNetX MNXR31722

8. histidinol-phosphatase (HISTP), EC 3.1.3.15
   H2O + L-Histidinol phosphate -> L-Histidinol + phosphate  (cytosol)
   Genes: 1053170.3.3413_14.peg or 1053170.3.4206_11.peg
   MetaNetX MNXR2969

9. histidinol dehydrogenase (HISTD), EC 1.1.1.23
   H2O + L-Histidinol + 2 NAD+ -> 3 H+ + L-histidine + 2 NADH  (cytosol)
   Genes: 1053170.3.4213_15.peg
   MetaNetX MNXR2968

10. Formation of Methyl-Histidine (3MHISc)
   S-Adenosyl-L-methionine + L-histidine <-> 3-Methylhistidine + S-Adenosyl-L-homocysteine + H+  (cytosol)
   Genes: WP_016082457.1 or ICC_RS21400

11. Histidase (HISD), EC 4.3.1.3
   L-histidine -> Ammonium + Urocanate  (cytosol)
   Genes: WP_016080636.1 or ICC_RS09475
   MetaNetX MNXR83116

12. Urocanase (URCN), EC 4.2.1.49
   H2O + Urocanate -> 4-Imidazolone-5-propanoate  (cytosol)
   Genes: ICC_RS09480 or WP_016080637.1
   KEGG R02914; MetaNetX MNXR105150

13. Imidazolonepropionase (IZPN), EC 3.5.2.7
   4-Imidazolone-5-propanoate + H2O -> N-Formimidoyl-L-glutamate + H+  (cytosol)
   Genes: (WP_000887549.1 or ICC_RS09485) or (ICC_RS31090 or WP_016084012.1)
   Rhea 23663; KEGG R02288; MetaNetX MNXR100896

14. formimidoylglutamase (FGLU), EC 3.5.3.8
   N-Formimidoyl-L-glutamate + H2O + H+ -> Formamide + L-glutamate  (cytosol)
   Genes: ICC_RS09490 or ICC_RS29440
   MetaNetX MNXR33152

15. L-histidinol:NAD+ oxidoreductase (HISTDOX)
   L-Histidinol + NAD+ <-> H+ + L-Histidinal + NADH  (cytosol)
   Genes: (WP_000490302.1 or WP_016082333.1 or ICC_RS20450) or (ICC_RS20450 or WP_000490302.1 or WP_016082333.1)
   MetaNetX MNXR58251

16. L-histidinal:NAD+ oxidoreductase (HISTLOX)
   H2O + L-Histidinal + NAD+ -> 2 H+ + L-histidine + NADH  (cytosol)
   Genes: (ICC_RS20450 or WP_000490302.1 or WP_016082333.1) or (ICC_RS20450 or WP_000490302.1 or WP_016082333.1)
   MetaNetX MNXR59227

17. Imidazole Acetaldeyde Dehydrogenase (IMACTD), EC 1.2.1.3
   H2O + imidazole-4-acetaldehyde + NAD+ -> 2 H+ + imidazol-4-ylacetate + NADH  (cytosol)
   Genes: ICC_RS10010 or WP_016082401.1 or ICC_RS21045 or WP_016081268.1
   Rhea 31062; KEGG R04065; MetaNetX MNXR95745

18. iad[c] amidohydrolase (INHINDH), EC 3.5.1.4
   H2O + Indole-3-acetamide -> indole-3-acetate + Ammonium  (cytosol)
   Genes: ICC_RS07495
   MetaNetX MNXR81679

19. N-Formyl-L-aspartate amidohydrolase (NFASPAH)
   H2O + N-Formyl-L-aspartate <-> L-aspartate + Formate  (cytosol)
   Genes: ICC_RS16390